Non-homologous end-joining - Agrobacterium pusense IRBG74
KEGG pathway rir03450
Organism: Agrobacterium pusense IRBG74 (Prokaryotes > Bacteria > Alphaproteobacteria > Agrobacterium)
Projected from a reference pathway through KEGG orthologs, so not all of it need apply to this organism.
Only part of this genome's gene assignments is listed here.
Class: Genetic Information Processing > Replication and repair

Nonhomologous end joining (NHEJ) eliminates DNA double-strand breaks (DSBs) by direct ligation. NHEJ involves binding of the KU heterodimer to double-stranded DNA ends, recruitment of DNA-PKcs (MRX complex in yeast), processing of ends, and recruitment of the DNA ligase IV (LIG4)-XRCC4 complex, which brings about ligation. A recent study shows that bacteria accomplish NHEJ using just two proteins (Ku and DNA ligase), whereas eukaryotes require many factors. NHEJ repairs DSBs at all stages of the cell cycle, bringing about the ligation of two DNA DSBs without the need for sequence homology, and so is error-prone.

Genes:
- BN877_II1716: ATP-dependent DNA ligase [K01971; EC 6.5.1.1]
- BN877_p0054: ATP-dependent DNA ligase [K01971; EC 6.5.1.1]
- BN877_p0677: putative ATP-dependent DNA ligase [K01971; EC 6.5.1.1]
- BN877_p0681: ATP-dependent DNA ligase [K01971; EC 6.5.1.1]
- BN877_II1715: putative DNA repair protein [K10979]
- BN877_p0682: conserved hypothetical protein; putative Ku family protein [K10979]
